1118202.5 (emmamglass/ProbioticsAndWomensHealth): Steroid biosynthesis
Organism: Cruoricaptor ignavus
4 reactions and 1 gene.
The model file names no subsystems; reactions are grouped by the subsystem or pathway that their identifiers have in BiGG, VMH, KEGG or MetaCyc, so a group may be only a fragment of its pathway.
Gene identifiers with a prefix, such as hhy:Halhy_6584, appear to be sequence matches in KEGG and can belong to other species.

1. 5alpha-cholest-7-en-3beta-ol, NAD(P)H:oxygen 5-oxidoreductase, EC 1.14.21.6
   Episterol + NADP <=> 5-Dehydroepisterol + NADPH + H+  (cytosol)
   Genes: hhy:Halhy_6584

2. R07491, EC 1.14.21.6, 1.3.3.-
   Episterol <=> 2 H+ + 5-Dehydroepisterol  (cytosol)
   Genes: hhy:Halhy_6584

3. rxn07317, EC 1.14.21.6
   delta7-Avenasterol <=> 5-Dehydroavenasterol + 2 H+  (cytosol)
   Genes: hhy:Halhy_6584

4. Delta7-Sterol-C5(6)-Desaturase, EC 1.14.21.6
   Lathosterol + NADPH + O2 + H+ => Provitamin D3 + 2 H2O + NADP  (cytosol)
   Genes: hhy:Halhy_6584